KBase model GCF_001020985.1: Folate biosynthesis
Organism: Corynebacterium mustelae
13 reactions and 9 genes.
The model file names no subsystems; reactions are grouped by the subsystem or pathway that their identifiers have in BiGG, VMH, KEGG or MetaCyc, so a group may be only a fragment of its pathway.

reaction | equation | compartment | EC | gene rule | PMID
chorismate:L-glutamine aminotransferase | L-Glutamine + Chorismate <=> L-Glutamate + ADC | cytosol | 2.6.1.85 | CMUST_RS05455 or CMUST_RS15065 or CMUST_RS05455 | -
7,8-dihydropteroate:L-glutamate ligase (ADP-forming) | ATP + L-Glutamate + Dihydropteroate => ADP + Phosphate + H+ + Dihydrofolate | cytosol | 6.3.2.12, 6.3.2.17 | CMUST_RS11930 | -
Tetrahydrofolate:L-glutamate gamma-ligase (ADP-forming) | ATP + L-Glutamate + Tetrahydrofolate => ADP + Phosphate + H+ + THF-L-glutamate | cytosol | 6.3.2.17 | CMUST_RS11930 | -
4-amino-4-deoxychorismate pyruvate-lyase | ADC => Pyruvate + H+ + ABEE | cytosol | 4.1.3.38 | CMUST_RS12715 and CMUST_RS05460 | -
2-amino-4-hydroxy-6-hydroxymethyl-7,8-dihydropteridine-diphosphate:4-aminobenzoate 2-amino-4-hydroxydihydropteridine-6-methenyltransferase | ABEE + 2-Amino-4-hydroxy-6-hydroxymethyl-7-8-dihydropteridinediphosphate => PPi + H+ + Dihydropteroate | cytosol | 2.5.1.15 | CMUST_RS13185 | -
2-amino-4-hydroxy-6-hydroxymethyl-7,8-dihydropteridine:4-aminobenzoate 2-amino-4-hydroxydihydropteridine-6-methenyltransferase | ABEE + 6-hydroxymethyl dihydropterin <=> H2O + Dihydropteroate | cytosol | 2.5.1.15 | CMUST_RS13185 | -
GTP 8,9-hydrolase | H2O + GTP => Formamidopyrimidine nucleoside triphosphate | cytosol | 3.5.4.16 | CMUST_RS13190 | -
formamidopyrimidine nucleoside triphosphate amidohydrolase | H2O + Formamidopyrimidine nucleoside triphosphate <=> Formate + H+ + 2,5-Diaminopyrimidine nucleoside triphosphate | cytosol | 3.5.4.16 | CMUST_RS13190 | -
2,5-Diaminopyrimidine nucleoside triphosphate mutase | 2,5-Diaminopyrimidine nucleoside triphosphate <=> 2,5-Diamino-6-(5'-triphosphoryl-3',4'-trihydroxy-2'-oxopentyl)- amino-4-oxopyrimidine | cytosol | 3.5.4.16 | CMUST_RS13190 | -
2-Amino-4-hydroxy-6-(erythro-1,2,3-trihydroxypropyl) dihydropteridine triphosphate hydrolase | 2,5-Diamino-6-(5'-triphosphoryl-3',4'-trihydroxy-2'-oxopentyl)- amino-4-oxopyrimidine => H2O + 7,8-Dihydroneopterin 3'-triphosphate | cytosol | 3.5.4.16 | CMUST_RS13190 | -
2-Amino-4-hydroxy-6-(erythro-1,2,3-trihydroxypropyl) dihydropteridine triphosphate phosphohydrolase (alkaline optimum) | 3 H2O + 7,8-Dihydroneopterin 3'-triphosphate => 3 Phosphate + 3 H+ + Dihydroneopterin | cytosol | 3.1.3.1 | - | -
2-amino-4-hydroxy-6-(D-erythro-1,2,3-trihydroxypropyl)-7,8-dihydropteridine glycolaldehyde-lyase | Dihydroneopterin <=> Glycolaldehyde + 6-hydroxymethyl dihydropterin | cytosol | 4.1.2.25 | CMUST_RS13180 | -
ATP:2-amino-4-hydroxy-6-hydroxymethyl-7,8-dihydropteridine 6'-pyrophosphotransferase | ATP + 6-hydroxymethyl dihydropterin <=> AMP + H+ + 2-Amino-4-hydroxy-6-hydroxymethyl-7-8-dihydropteridinediphosphate | cytosol | 2.7.6.3 | CMUST_RS13175 | -